One subsystem of I48 (AGStecher/OMM12-Resource), a genome-scale metabolic model of Bacteroides caecimuris: 3 reactions and 1 gene.

1. Acetate:CoA ligase (AMP-forming), EC 6.2.1.1
   ATP + CoA + Acetate → H+ + AMP + PPi + Acetyl-CoA  (cytosol)
   Genes: QQR18871_1

2. ATP:acetate adenylyltransferase, EC 6.2.1.1
   ATP + Acetate → PPi + Acetyl adenylate  (cytosol)
   Genes: QQR18871_1

3. acetyl adenylate:CoA acetyltransferase, EC 6.2.1.1
   CoA + Acetyl adenylate → H+ + AMP + Acetyl-CoA  (cytosol)
   Genes: QQR18871_1

Subsystem: ethanol degradation III